One subsystem of Path2Models BMID000000142352, a genome-scale metabolic model of Pseudomonas sp. UW4: 4 reactions and 2 genes.
The model assigns no subsystems; reactions are grouped by the KEGG pathway of their KEGG reaction, so a group may be only a fragment of its pathway. Arrows are two-way because the pipeline did not curate directions.

1. Donor:hydrogen-peroxide oxidoreductase, EC 1.11.1.21, 1.11.1.7
   4-hydroxycinnamyl alcohol <=> p-hydroxyphenyl lignin  (intracellular)
   Genes: PputUW4_03185

2. Donor:hydrogen-peroxide oxidoreductase, EC 1.11.1.21, 1.11.1.7
   coniferol <=> guaiacyl lignin  (intracellular)
   Genes: PputUW4_03185

3. Donor:hydrogen-peroxide oxidoreductase, EC 1.11.1.21, 1.11.1.7
   sinapyl alcohol <=> syringal lignin  (intracellular)
   Genes: PputUW4_03185

4. beta-D-Glucosyl-2-coumarinate glucohydrolase, EC 3.2.1.21
   H2O + cis-beta-D-glucosyl-2-hydroxycinnamate <=> cis-2-coumarate + D-glucopyranose  (intracellular)
   Genes: PputUW4_01227

Genes: PputUW4_03185, PputUW4_01227

Subsystem: Phenylpropanoid biosynthesis